Pyrimidine catabolism in an organism or community that the file does not name
Subsystem of SRR9220567.asm1 (Gibbons-Lab/2021_microbiome_course_data), a genome-scale metabolic model of an organism or community that the file does not name. It holds 4 reactions and 3 genes.
The model file names no subsystems; reactions are grouped by the subsystem or pathway that their identifiers have in BiGG, VMH, KEGG or MetaCyc, so a group may be only a fragment of its pathway.

- 5,6-dihydrouracil + H2O -> N-Carbamoyl-beta-alanine + H+ in the cytosol. Dihydropyrimidinase (5,6-dihydrouracil) (EC 3.5.2.2), encoded by k141_292_10.
- 5,6-Dihydrothymine + H2O -> 3-Ureidoisobutyrate + H+ in the cytosol. Dihydropyrimidinase (dihydrothymine) (EC 3.5.2.2), encoded by k141_292_10.
- 5,6-dihydrouracil + NADP+ <-> H+ + NADPH + Uracil in the cytosol. Dihydrouracil dehydrogenase (NADP) (EC 1.3.1.2), encoded by k141_223_127 or (k141_211_68 and k141_223_127).
- 5,6-Dihydrothymine + NADP+ <-> H+ + NADPH + Thymine in the cytosol. Dihydrothymin dehydrogenase (NADP) (EC 1.3.1.2), encoded by k141_223_127 or (k141_211_68 and k141_223_127).